Biosynthesis of ansamycins in Pseudomonas stutzeri (strain DSM 4166 / CMT.9.A)
Subsystem of Path2Models BMID000000142456, a genome-scale metabolic model of Pseudomonas stutzeri (strain DSM 4166 / CMT.9.A). It holds 1 reaction and 1 gene.
The model assigns no subsystems; reactions are grouped by the KEGG pathway of their KEGG reaction, so a group may be only a fragment of its pathway. Arrows are two-way because the pipeline did not curate directions.

- sedoheptulose 7-phosphate(2-) + 1-deoxy-1-imino-D-erythrose 4-phosphate ⇌ 3-amino-3-deoxy-D-fructose 6-phosphate + D-ribose 5-phosphate in the intracellular. sedoheptulose-7-phosphate:D-glyceraldehyde-3-phosphate glycolaldehydetransferase (EC 2.2.1.-, 2.2.1.1), encoded by PSTAA_4071.